One subsystem of SRR9220428.asm1 (Gibbons-Lab/2021_microbiome_course_data), a genome-scale metabolic model of an organism or community that the file does not name: 4 reactions and 8 genes.
The model file names no subsystems; reactions are grouped by the subsystem or pathway that their identifiers have in BiGG, VMH, KEGG or MetaCyc, so a group may be only a fragment of its pathway.

1. HPA permease
   3 Hydroxyphenylacetic acid C8H8O3 [periplasm] + H+ [periplasm] => 3 Hydroxyphenylacetic acid C8H8O3 [cytosol] + H+ [cytosol]
   Genes: k141_1_178
   MetaNetX MNXR94898

2. HPA monooxygenase, EC 1.14.13.3, 1.14.14.9
   3 Hydroxyphenylacetic acid C8H8O3 + H+ + NADH + O2 => 3-4-Dihydroxyphenylacetate + H2O + NAD+  (cytosol)
   Genes: k141_1_175 and k141_1_176
   KEGG R03299; MetaNetX MNXR94899

3. OPET decarboxylase
   5-Carboxy-2-oxohept-3-enedioate + H+ => 2-Hydroxyhepta-2-4-dienedioate + CO2  (cytosol)
   Genes: k141_1_184
   MetaNetX MNXR142617

4. Phenylacetic acid transport via outer membrane porin
   Phenylacetic acid [extracellular space] <=> Phenylacetic acid [periplasm]
   Genes: k141_101_9 or k141_121_21 or k141_81_5 or k141_9_166
   MetaNetX MNXR102320

Subsystem: Aromatic Acid Breakdown